Purine and Pyrimidine Biosynthesis in Saccharomyces cerevisiae S288C
Subsystem of Results_151012_glucose_0.25_iMM904_NADcorrected_1127_FTHFLm (tlawrence3/Tasmanian-Devil), a genome-scale metabolic model of Saccharomyces cerevisiae S288C. It holds 17 reactions and 21 genes.
The model file names no subsystems; reactions are grouped by the subsystem or pathway that their identifiers have in BiGG, VMH, KEGG or MetaCyc, so a group may be only a fragment of its pathway.

1. Adenylosuccinate lyase (R_ADSL2r), EC 4.3.2.2
   S 2 5 Amino 1 5 phospho D ribosyl imidazole 4 carboxamidosuccinate <=> 5 Amino 1 5 Phospho D ribosyl imidazole 4 carboxamide + Fumarate  (cytosol)
   Genes: ADE13 [YLR359W]

2. Phosphoribosylaminoimidazolecarboxamide formyltransferase (R_AICART), EC 2.1.2.3
   10_Formyltetrahydrofolate + 5 Amino 1 5 Phospho D ribosyl imidazole 4 carboxamide <=> 5 Formamido 1 5 phospho D ribosyl imidazole 4 carboxamide + 5 6 7 8 Tetrahydrofolate  (cytosol)
   Genes: ADE16 [YLR028C] or ADE17 [YMR120C]

3. IMP cyclohydrolase (R_IMPC), EC 2.1.2.3, 3.5.4.10
   H2O + IMP <=> 5 Formamido 1 5 phospho D ribosyl imidazole 4 carboxamide  (cytosol)
   Genes: ADE16 [YLR028C] or ADE17 [YMR120C]

4. Adenylsuccinate lyase (R_ADSL1r), EC 4.3.2.2
   N6 1 2 Dicarboxyethyl AMP <=> AMP + Fumarate  (cytosol)
   Genes: ADE13 [YLR359W]

5. Adenylosuccinate synthase (R_ADSS), EC 6.3.4.4
   L_Aspartate + GTP + IMP => N6 1 2 Dicarboxyethyl AMP + GDP + 2 H + Phosphate  (cytosol)
   Genes: ADE12 [YNL220W]

6. Aspartate carbamoyltransferase (R_ASPCT), EC 2.1.3.2
   L_Aspartate + Carbamoyl_phosphate => N Carbamoyl L aspartate + H + Phosphate  (cytosol)
   Genes: URA2 [YJL130C]

7. Dihydroorotase (R_DHORTS), EC 3.5.2.3
   S Dihydroorotate + H2O <=> N Carbamoyl L aspartate + H  (cytosol)
   Genes: URA4 [YLR420W] or URA2 [YJL130C]

8. CTP synthase (glutamine) (R_CTPS2), EC 6.3.4.2
   ATP + L_Glutamine + H2O + UTP => ADP + CTP + L_Glutamate + 2 H + Phosphate  (cytosol)
   Genes: URA7 [YBL039C] or URA8 [YJR103W]

9. Dihydoorotic acid dehydrogenase  irreversible (R_DHORDi), EC 1.3.99.11
   S Dihydroorotate + O2 => Hydrogen_peroxide + Orotate  (cytosol)
   Genes: URA1 [YKL216W]

10. Orotate phosphoribosyltransferase (R_ORPT), EC 2.4.2.10
   Orotidine 5 phosphate + Diphosphate <=> Orotate + 5 Phospho alpha D ribose 1 diphosphate  (cytosol)
   Genes: URA5 [YML106W] or URA10 [YMR271C]

11. Glutamine phosphoribosyldiphosphate amidotransferase (R_GLUPRT), EC 2.4.2.14
   L_Glutamine + H2O + 5 Phospho alpha D ribose 1 diphosphate => L_Glutamate + Diphosphate + 5 Phospho beta D ribosylamine  (cytosol)
   Genes: ADE4 [YMR300C]

12. Phosphoribosylglycinamide synthase (R_PRAGSr), EC 6.3.4.13
   ATP + Glycine + 5 Phospho beta D ribosylamine <=> ADP + N1 5 Phospho D ribosyl glycinamide + H + Phosphate  (cytosol)
   Genes: ADE57 [YGL234W]

13. Guanylate kinase  GMPdATP (R_GK2), EC 2.7.4.8
   dATP + GMP <=> dADP + GDP  (cytosol)
   Genes: GUK1 [YDR454C]

14. IMP dehydrogenase (R_IMPD), EC 1.1.1.205
   H2O + IMP + Nicotinamide adenine dinucleotide => H + Nicotinamide adenine dinucleotide reduced + Xanthosine 5 phosphate  (cytosol)
   Genes: IMD2 [YHR216W] or IMD3 [YLR432W] or YAR075W or IMD4 [YML056C] or YAR073W

15. Orotidine-5'-phosphate decarboxylase (R_OMPDC), EC 4.1.1.23
   H + Orotidine 5 phosphate => CO2 + UMP  (cytosol)
   Genes: URA3 [YEL021W]

16. Phosphoribosylformylglycinamidine synthase (R_PRFGS), EC 6.3.5.3
   ATP + N2 Formyl N1 5 phospho D ribosyl glycinamide + L_Glutamine + H2O => ADP + 2 Formamido N1 5 phospho D ribosyl acetamidine + L_Glutamate + H + Phosphate  (cytosol)
   Genes: ADE6 [YGR061C]

17. Phosphoribosylaminoimidazole synthase (R_PRAIS), EC 6.3.3.1
   ATP + 2 Formamido N1 5 phospho D ribosyl acetamidine => ADP + 5 amino 1 5 phospho D ribosyl imidazole + 2 H + Phosphate  (cytosol)
   Genes: ADE57 [YGL234W]

Genes: ADE13, ADE12, ADE16, ADE17, URA2, URA7, URA8, URA1, URA4, GUK1, ADE4, IMD2, IMD3, YAR075W, IMD4, YAR073W, URA3, URA5, URA10, ADE57, ADE6